5-aminoimidazole ribonucleotide biosynthesis II in an organism or community that the file does not name
Subsystem of C_scindens_ATCC35704 (cumbof/muODE), a genome-scale metabolic model of an organism or community that the file does not name. It holds 4 reactions and 3 genes.

1. 5-phosphoribosylamine:diphosphate phospho-alpha-D-ribosyltransferase (glutamate-amidating) (rxn00790_c0), EC 2.4.2.14
   H2O + L-Glutamine + PRPP -> PPi + H+ + L-Glutamate + 5-Phosphoribosylamine  (cytosol)
   Genes: CP036170_1_2718
   KEGG R01072; MetaNetX MNXR100287

2. 5-Phospho-D-ribosylamine:glycine ligase (ADP-forming) (rxn02895_c0), EC 6.3.4.13
   ATP + Glycine + 5-Phosphoribosylamine -> Phosphate + H+ + ADP + GAR  (cytosol)
   Genes: CP036170_1_2163
   KEGG R04144; MetaNetX MNXR103139

3. 5'-Phosphoribosylformylglycinamide:L-glutamine amido-ligase (ADP-forming) (rxn03084_c0), EC 6.3.5.3
   H2O + ATP + L-Glutamine + N-Formyl-GAR -> Phosphate + H+ + ADP + L-Glutamate + 5'-Phosphoribosylformylglycinamidine  (cytosol)
   MetaNetX MNXR108904

4. 2-(Formamido)-N1-(5-phosphoribosyl)acetamidine cyclo-ligase (ADP-forming) (rxn02937_c0), EC 6.3.3.1
   ATP + 5'-Phosphoribosylformylglycinamidine -> Phosphate + H+ + ADP + AIR  (cytosol)
   Genes: CP036170_1_2161
   MetaNetX MNXR108734